Phosphatidylcholine Biosynthesis PC(22:5(4Z,7Z,10Z,13Z,16Z)/22:1(13Z)) (SMP0150426)

Organism: Bos taurus
Category: Metabolite Pathway / Metabolic
Propagated by homology from SMP0014932

Description:
Phosphatidylcholines (PC) are a class of phospholipids that incorporate a phosphocholine headgroup into a diacylglycerol backbone. They are the most abundant phospholipid in eukaryotic cell membranes and has both structural and signalling roles. In eukaryotes, there exist two phosphatidylcholine biosynthesis pathways: the Kennedy pathway and the methylation pathway. The Kennedy pathway begins with the direct phosphorylation of free choline into phosphocholine followed by conversion into CDP-choline and subsequently phosphatidylcholine. It is the major synthesis route in animals. The methylation pathway involves the 3 successive methylations of phosphatidylethanolamine to form phosphatidylcholine. The first reaction of the Kennedy pathway involves the cytosol-localized enzyme choline/ethanolamine kinase catalyzing the conversion of choline into phosphocholine. Second, choline-phosphate cytidylyltransferase, localized to the endoplasmic reticulum membrane, catalyzes the conversion of phosphocholine to CDP-choline. Last, choline/ethanolaminephosphotransferase catalyzes phosphatidylcholine biosynthesis from CDP-choline. It requires either magnesium or manganese ions as cofactors. A parallel Kennedy pathway forms phosphatidylethanolamine from ethanolamine - the only difference being a different enzyme, ethanolamine-phosphate cytidylyltransferase, catalyzing the second step. Phosphatidylethanolamine is also synthesized from phosphatidylserine in the mitochondrial membrane by phosphatidylserine decarboxylase. Phosphatidylethanolamine funnels into the methylation pathway in which phosphatidylethanolamine N-methyltransferase (PEMT) then catalyzes three sequential N-methylation steps to convert phosphatidylethanolamine to phosphatidylcholine. PEMT uses S-adenosyl-L-methionine as a methyl donor.

Reactions among these elements:
1. Ethanolamine + Adenosine triphosphate => O-Phosphoethanolamine + Adenosine diphosphate + Hydrogen Ion; catalysed by Choline/ethanolamine kinase
2. Cytidine triphosphate + O-Phosphoethanolamine => Pyrophosphate + CDP-ethanolamine; catalysed by Ethanolamine-phosphate cytidylyltransferase (PCYT2)
3. CDP-ethanolamine + DG(22:5(4Z,7Z,10Z,13Z,16Z)/22:1(13Z)/0:0) => Cytidine monophosphate + PE(22:5(4Z,7Z,10Z,13Z,16Z)/22:1(13Z)); catalysed by Choline/ethanolaminephosphotransferase
4. S-Adenosylmethionine + PE(22:5(4Z,7Z,10Z,13Z,16Z)/22:1(13Z)) => S-Adenosylhomocysteine + PE-NMe(22:5(4Z,7Z,10Z,13Z,16Z)/22:1(13Z)); catalysed by Phosphatidylethanolamine N-methyltransferase
5. PE-NMe(22:5(4Z,7Z,10Z,13Z,16Z)/22:1(13Z)) + S-Adenosylmethionine => PE-NMe2(22:5(4Z,7Z,10Z,13Z,16Z)/22:1(13Z)) + S-Adenosylhomocysteine; catalysed by Phosphatidylethanolamine N-methyltransferase
6. S-Adenosylmethionine + PE-NMe2(22:5(4Z,7Z,10Z,13Z,16Z)/22:1(13Z)) => S-Adenosylhomocysteine + PC(22:5(4Z,7Z,10Z,13Z,16Z)/22:1(13Z)); catalysed by Phosphatidylethanolamine N-methyltransferase
7. Choline + Adenosine triphosphate => Phosphorylcholine + Adenosine diphosphate; catalysed by Choline/ethanolamine kinase
8. Phosphorylcholine + Cytidine triphosphate + Hydrogen Ion => CDP-Choline + Pyrophosphate; catalysed by Choline-phosphate cytidylyltransferase (PCYT2)
9. CDP-Choline + DG(22:5(4Z,7Z,10Z,13Z,16Z)/22:1(13Z)/0:0) => Cytidine monophosphate + Hydrogen Ion + PC(22:5(4Z,7Z,10Z,13Z,16Z)/22:1(13Z)); catalysed by Choline/ethanolaminephosphotransferase
10. Phosphorylcholine => CDP-Choline; catalysed by Choline-phosphate cytidylyltransferase A (PCYT2)
11. PS(22:5(4Z,7Z,10Z,13Z,16Z)/22:1(13Z)) => PE(22:5(4Z,7Z,10Z,13Z,16Z)/22:1(13Z)) + Carbon dioxide; catalysed by Phosphatidylserine decarboxylase

Proteins:
Ethanolamine-phosphate cytidylyltransferase (PCYT2, Q5EA75); Phosphatidylethanolamine N-methyltransferase (PEMT, Q7YRH6); Choline-phosphate cytidylyltransferase; Choline/ethanolamine kinase; Choline/EthanolaminePhosphoTransferase

Genes in the diagram:
CHKA, CHPT1

Metabolites:
Adenosine diphosphate; Adenosine triphosphate; Carbon dioxide; CDP-Choline; CDP-ethanolamine; Choline; Cytidine monophosphate; Cytidine triphosphate; DG(22:5(4Z,7Z,10Z,13Z,16Z)/22:1(13Z)/0:0); Ethanolamine; Hydrogen Ion; O-Phosphoethanolamine; PC(22:5(4Z,7Z,10Z,13Z,16Z)/22:1(13Z)); PE(22:5(4Z,7Z,10Z,13Z,16Z)/22:1(13Z)); PE-NMe(22:5(4Z,7Z,10Z,13Z,16Z)/22:1(13Z)); PE-NMe2(22:5(4Z,7Z,10Z,13Z,16Z)/22:1(13Z)); Phosphorylcholine; PS(22:5(4Z,7Z,10Z,13Z,16Z)/22:1(13Z)); Pyrophosphate; S-Adenosylhomocysteine; S-Adenosylmethionine

References:
PMID 16305752, PMID 19393038, PMID 6859873